One subsystem of Path2Models BMID000000141099, a genome-scale metabolic model of Geobacillus sp. (strain WCH70): 6 reactions and 6 genes.
The model assigns no subsystems; reactions are grouped by the KEGG pathway of their KEGG reaction, so a group may be only a fragment of its pathway. Arrows are two-way because the pipeline did not curate directions.

1. R07899, EC 2.3.1.16
   CoA + OPC4-3-ketoacyl-CoA <=> acetyl-CoA(4-) + jasmonoyl-CoA  (intracellular)
   Genes: GWCH70_2936 or MetaCyc_GH2C_3049_MONOMER

2. R07895, EC 2.3.1.16
   CoA + OPC6-3-ketoacyl-CoA <=> acetyl-CoA(4-) + OPC4-CoA  (intracellular)
   Genes: GWCH70_2936 or MetaCyc_GH2C_3049_MONOMER

3. R07891, EC 2.3.1.16
   CoA + OPC8-3-ketoacyl-CoA <=> acetyl-CoA(4-) + OPC6-CoA  (intracellular)
   Genes: GWCH70_2936 or MetaCyc_GH2C_3049_MONOMER

4. R07889, EC 4.2.1.17, 4.2.1.74
   H2O + OPC8-trans-2-enoyl-CoA <=> OPC8-3-hydroxyacyl-CoA  (intracellular)
   Genes: MetaCyc_GH2C_1091_MONOMER or MetaCyc_GH2C_1572_MONOMER or MetaCyc_GH2C_1922_MONOMER or MetaCyc_GH2C_2723_MONOMER

5. R07893, EC 4.2.1.17, 4.2.1.74
   H2O + OPC6-trans-2-enoyl-CoA <=> OPC6-3-hydroxyacyl-CoA  (intracellular)
   Genes: MetaCyc_GH2C_1091_MONOMER or MetaCyc_GH2C_1572_MONOMER or MetaCyc_GH2C_1922_MONOMER or MetaCyc_GH2C_2723_MONOMER

6. R07897, EC 4.2.1.17, 4.2.1.74
   H2O + OPC4-trans-2-enoyl-CoA <=> OPC4-3-hydroxyacyl-CoA  (intracellular)
   Genes: MetaCyc_GH2C_1091_MONOMER or MetaCyc_GH2C_1572_MONOMER or MetaCyc_GH2C_1922_MONOMER or MetaCyc_GH2C_2723_MONOMER

Genes: GWCH70_2936, MetaCyc_GH2C_3049_MONOMER, MetaCyc_GH2C_1091_MONOMER, MetaCyc_GH2C_1572_MONOMER, MetaCyc_GH2C_1922_MONOMER, MetaCyc_GH2C_2723_MONOMER

Subsystem: alpha-Linolenic acid metabolism